Path2Models BMID000000140888: D-Glutamine and D-glutamate metabolism
Organism: Cyanothece sp. (strain PCC 7425 / ATCC 29141)
7 reactions and 27 genes.
The model assigns no subsystems; reactions are grouped by the KEGG pathway of their KEGG reaction, so a group may be only a fragment of its pathway. Arrows are two-way because the pipeline did not curate directions.

1. L-Glutamine amidohydrolase, EC 1.4.1.13, 1.4.7.1, 3.5.1.2, 3.5.1.38, 4.3.3.6, 6.3.5.4, 6.3.5.5
   H2O + L-glutamine zwitterion ⇌ NH4(+) + L-glutamate  (intracellular)
   Genes: Cyan7425_0660 or Cyan7425_1969 or Cyan7425_2799 or Cyan7425_0201 or Cyan7425_0282 or Cyan7425_1839 or Cyan7425_1965 or Cyan7425_4041 or MetaCyc_GJDE_841_MONOMER or MetaCyc_GJDE_1491_MONOMER or MetaCyc_GJDE_1762_MONOMER or MetaCyc_GJDE_4805_MONOMER or MetaCyc_GJDE_333_MONOMER or MetaCyc_GJDE_466_MONOMER or MetaCyc_GJDE_1789_MONOMER or MetaCyc_GJDE_2628_MONOMER or MetaCyc_GJDE_2779_MONOMER or MetaCyc_GJDE_3713_MONOMER
   KEGG R00256

2. L-Glutamate:NADP+ oxidoreductase (deaminating), EC 1.4.1.13, 1.4.1.2, 1.4.1.3, 1.4.1.4
   H2O + NADP(+) + L-glutamate ⇌ H(+) + NH4(+) + 2-oxoglutarate + NADPH  (intracellular)
   Genes: Cyan7425_4908 or Cyan7425_4061 or MetaCyc_GJDE_4754_MONOMER
   KEGG R00248

3. L-glutamate:NAD+ oxidoreductase (deaminating), EC 1.4.1.2, 1.4.1.3, 1.4.1.4
   H2O + NAD(+) + L-glutamate ⇌ H(+) + NADH(2-) + NH4(+) + 2-oxoglutarate  (intracellular)
   Genes: Cyan7425_4908 or Cyan7425_4061
   KEGG R00243

4. D-Glutamine amidohydrolase, EC 3.5.1.2, 3.5.1.35, 3.5.1.38
   NH4(+) + D-glutamate ⇌ D-glutamine + H2O  (intracellular)
   Genes: Cyan7425_0660 or Cyan7425_1969 or Cyan7425_2799
   KEGG R01579

5. glutamate racemase, EC 5.1.1.3
   L-glutamate ⇌ D-glutamate  (intracellular)
   Genes: Cyan7425_1276 or MetaCyc_GJDE_1093_MONOMER
   KEGG R00260

6. UDP-N-acetylmuramoyl-L-alanine:D-glutamate ligase(ADP-forming), EC 6.3.2.9
   H(+) + ADP + phosphate + UDP-N-acetylmuramoyl-L-alanyl-D-glutamate(4-) ⇌ UDP-N-acetylmuramoyl-L-alaninate(3-) + ATP + D-glutamate  (intracellular)
   Genes: Cyan7425_0805 or MetaCyc_GJDE_618_MONOMER
   KEGG R02783

7. UDP-N-acetylmuramate:L-alanine ligase (ADP-forming), EC 6.3.2.8
   H(+) + UDP-N-acetylmuramoyl-L-alaninate(3-) + ADP + phosphate ⇌ ATP + L-alanine zwitterion + UDP-N-acetyl-alpha-D-muramate  (intracellular)
   Genes: Cyan7425_0897 or MetaCyc_GJDE_710_MONOMER
   KEGG R03193

Genes: Cyan7425_4908, Cyan7425_4061, MetaCyc_GJDE_4754_MONOMER, Cyan7425_0660, Cyan7425_1969, Cyan7425_2799, Cyan7425_0201, Cyan7425_0282, Cyan7425_1839, Cyan7425_1965, Cyan7425_4041, MetaCyc_GJDE_841_MONOMER, MetaCyc_GJDE_1491_MONOMER, MetaCyc_GJDE_1762_MONOMER, MetaCyc_GJDE_4805_MONOMER, MetaCyc_GJDE_333_MONOMER, MetaCyc_GJDE_466_MONOMER, MetaCyc_GJDE_1789_MONOMER, MetaCyc_GJDE_2628_MONOMER, MetaCyc_GJDE_2779_MONOMER, MetaCyc_GJDE_3713_MONOMER, Cyan7425_0897, MetaCyc_GJDE_710_MONOMER, Cyan7425_0805, MetaCyc_GJDE_618_MONOMER, Cyan7425_1276, MetaCyc_GJDE_1093_MONOMER